# O-Antigen nucleotide sugar biosynthesis - Lacticaseibacillus rhamnosus LOCK900
KEGG pathway lro00541
Organism: Lacticaseibacillus rhamnosus LOCK900 (Prokaryotes > Bacteria > Bacilli > Lacticaseibacillus)
Derived from the reference map by orthology, which does not show that the pathway is active here.
Class: Metabolism > Glycan biosynthesis and metabolism

[dTDP-L-Rha biosynthesis, Glc-1P => dTDP-L-Rha (module M00793, complete in this genome)]
1) D-Glucose 1-phosphate => dTDP-glucose. dTTP + D-Glucose 1-phosphate <=> Diphosphate + dTDP-glucose (R02328, EC 2.7.7.24). Catalysed by glucose-1-phosphate thymidylyltransferase: LOCK900_1992.
2) dTDP-glucose => dTDP-4-oxo-6-deoxy-D-glucose. dTDP-glucose <=> dTDP-4-oxo-6-deoxy-D-glucose + H2O (R06513, EC 4.2.1.46). Catalysed by dTDP-glucose 4,6-dehydratase: LOCK900_1990.
3) dTDP-4-oxo-6-deoxy-D-glucose <=> dTDP-4-dehydro-beta-L-rhamnose (R06514, EC 5.1.3.13). Catalysed by dTDP-4-dehydrorhamnose 3,5-epimerase: LOCK900_0092, LOCK900_1991.
4) dTDP-4-dehydro-beta-L-rhamnose => dTDP-L-rhamnose. dTDP-L-rhamnose + NADP+ <=> dTDP-4-dehydro-beta-L-rhamnose + NADPH + H+ (R02777, EC 1.1.1.133). Catalysed by dTDP-4-dehydrorhamnose reductase: LOCK900_1989.

[Further reactions]
* D-Ribulose 5-phosphate <=> D-Arabinose 5-phosphate. D-Arabinose 5-phosphate <=> D-Ribulose 5-phosphate (R01530, EC 5.3.1.13). Catalysed by arabinose-5-phosphate isomerase: LOCK900_0439.
* UDP-N-acetyl-alpha-D-glucosamine <=> UDP-N-acetyl-D-mannosamine (R00420, EC 5.1.3.14). Catalysed by UDP-N-acetylglucosamine 2-epimerase (non-hydrolysing): LOCK900_1950.
* D-Glucose 1-phosphate <=> UDP-glucose. UTP + D-Glucose 1-phosphate <=> Diphosphate + UDP-glucose (R00289, EC 2.7.7.9). Catalysed by UTP--glucose-1-phosphate uridylyltransferase: LOCK900_1029.
* N-Acetyl-alpha-D-glucosamine 1-phosphate => UDP-N-acetyl-alpha-D-glucosamine. UTP + N-Acetyl-alpha-D-glucosamine 1-phosphate <=> Diphosphate + UDP-N-acetyl-alpha-D-glucosamine (R00416, EC 2.7.7.23). Catalysed by bifunctional UDP-N-acetylglucosamine pyrophosphorylase / glucosamine-1-phosphate N-acetyltransferase: LOCK900_2558.

[Modules complete in this genome]
* dTDP-L-Rha biosynthesis, Glc-1P => dTDP-L-Rha (M00793)
